A KEGG organism pathway
Organism: Paenibacillus salivarius (Prokaryotes > Bacteria > Bacilli > Paenibacillus)
Derived from the reference map by orthology, which does not show that the pathway is active here.
Only part of this genome's gene assignments is listed here.

Reaction sequence 1 (genes listed for only part of it)
Step 1: beta-D-Glucose 6-phosphate => D-Glucono-1,5-lactone 6-phosphate. Reaction R02736 or R10907.
Step 2: D-Glucono-1,5-lactone 6-phosphate => 6-Phospho-D-gluconate. Reaction R02035.
Step 3: 6-Phospho-D-gluconate => D-Ribulose 5-phosphate. 6-Phospho-D-gluconate + NADP+ <=> D-Ribulose 5-phosphate + CO2 + NADPH + H+ (R01528, EC 1.1.1.44). Catalysed by 6-phosphogluconate dehydrogenase: gndA (ACSFXJ_09980). Alternatively: 6-Phospho-D-gluconate + NAD+ <=> D-Ribulose 5-phosphate + CO2 + NADH + H+ (R10221, EC 1.1.1.343). Catalysed by 6-phosphogluconate dehydrogenase: gndA.

Further reactions
* Acetyl-CoA => Malonyl-CoA. ATP + Acetyl-CoA + HCO3- <=> ADP + Orthophosphate + Malonyl-CoA (R00742, EC 6.4.1.2). Catalysed by acetyl-CoA carboxylase, biotin carboxylase subunit: accC (ACSFXJ_10645).
* Succinate <=> Fumarate. Quinone + Succinate <=> Hydroquinone + Fumarate (R02164, EC 1.3.5.1). Catalysed by succinate dehydrogenase iron-sulfur subunit: sdhB (ACSFXJ_20855).
* Succinate <=> Succinyl-CoA. ATP + Succinate + CoA <=> ADP + Orthophosphate + Succinyl-CoA (R00405, EC 6.2.1.5). Catalysed by succinyl-CoA synthetase alpha subunit: sucD (ACSFXJ_15615); succinyl-CoA synthetase beta subunit: sucC (ACSFXJ_15620).
* 3-Phospho-D-glyceroyl phosphate <=> D-Glyceraldehyde 3-phosphate. D-Glyceraldehyde 3-phosphate + Orthophosphate + NAD+ <=> 3-Phospho-D-glyceroyl phosphate + NADH + H+ (R01061, EC 1.2.1.12). Catalysed by glyceraldehyde 3-phosphate dehydrogenase (phosphorylating): gap (ACSFXJ_01035).
* D-Glyceraldehyde 3-phosphate <=> Glycerone phosphate (R01015, EC 5.3.1.1). Catalysed by triosephosphate isomerase (TIM): tpiA (ACSFXJ_01045).
* 2-Oxoglutarate <=> Isocitrate. Isocitrate + NADP+ <=> 2-Oxoglutarate + CO2 + NADPH + H+ (R00267, EC 1.1.1.42). Catalysed by isocitrate dehydrogenase: icd (ACSFXJ_17975).
* Phosphoenolpyruvate => Pyruvate. ATP + Pyruvate <=> ADP + Phosphoenolpyruvate (R00200, EC 2.7.1.40). Catalysed by pyruvate kinase: pyk (ACSFXJ_02125), pyk (ACSFXJ_18005).
* Hydrogen peroxide => Oxygen. 2 Hydrogen peroxide <=> Oxygen + 2 H2O (R00009, EC 1.11.1.6). Catalysed by catalase: katA (ACSFXJ_18985).
* Acetyl phosphate <=> Acetyl-CoA. Acetyl-CoA + Orthophosphate <=> CoA + Acetyl phosphate (R00230, EC 2.3.1.8). Catalysed by putative phosphotransacetylase: pduL (ACSFXJ_15145).
* Acetate => Acetyl-CoA. ATP + Acetate + CoA <=> AMP + Diphosphate + Acetyl-CoA (R00235, EC 6.2.1.1). Catalysed by acetyl-CoA synthetase: acsA (ACSFXJ_10060).
* O-Acetyl-L-serine + Hydrogen sulfide => L-Cysteine. O-Acetyl-L-serine + Hydrogen sulfide <=> L-Cysteine + Acetate (R00897, EC 2.5.1.47). Catalysed by cysteine synthase: cysK (ACSFXJ_00330).
* L-Serine => Ammonia + Pyruvate. L-Serine <=> Pyruvate + Ammonia (R00220, EC 4.3.1.19). Catalysed by threonine dehydratase: ilvA (ACSFXJ_04670).

The pathway described above: Carbon metabolism - Paenibacillus salivarius
KEGG pathway pady01200
Class: Pathway map

Carbon metabolism is the most basic aspect of life. This map presents an overall view of central carbon metabolism, where the number of carbons is shown for each compound denoted by a circle, excluding a cofactor (CoA, CoM, THF, or THMPT) that is replaced by an asterisk. The map contains carbon utilization pathways of glycolysis (map00010), pentose phosphate pathway (map00030), and citrate cycle (map00020), and six known carbon fixation pathways (map00710 and map00720) as well as some pathways of methane metabolism (map00680). The six carbon fixation pathways are: (1) reductive pentose phosphate cycle (Calvin cycle) in plants and cyanobacteria that perform oxygenic photosynthesis, (2) reductive citrate cycle in photosynthetic green sulfur bacteria and some chemolithoautotrophs, (3) 3-hydroxypropionate bi-cycle in photosynthetic green nonsulfur bacteria, two variants of 4-hydroxybutyrate pathways in Crenarchaeota called (4) hydroxypropionate-hydroxybutyrate cycle and (5) dicarboxylate-hydroxybutyrate cycle, and (6) reductive acetyl-CoA pathway in methanogenic bacteria.
